# De Novo Triacylglycerol Biosynthesis TG(20:0/20:4(8Z,11Z,14Z,17Z)/22:0) (SMP0019387, PW020262)

Organism: Homo sapiens
Category: Metabolic

## Description
A triglyceride (TG, triacylglycerol, TAG, or triacylglyceride) is an ester derived from glycerol and three fatty acids. Triglycerides are the main constituents of body fat in humans and other animals, as well as vegetable fat. They are also present in the blood to enable the bidirectional transference of adipose fat and blood glucose from the liver, and are a major component of human skin oils. (Wikipedia) De novo biosynthesis of triglycerides is also known as the phosphatidic acid pathway, and it is mainly associated with the liver and adipose tissue. All membrane-localized enzymes are coloured dark green in the image. First, dihydroxyacetone phosphate (or glycerone phosphate) from glycolysis is used by the cytosolic enzyme glycerol-3-phosphate dehydrogenase [NAD(+)] to synthesize sn-glycerol 3-phosphate. Second, the mitochondrial outer membrane enzyme glycerol-3-phosphate acyltransferase esterifies an acyl-group to the sn-1 position of sn-glycerol 3-phosphate to form 1-acyl-sn-glycerol 3-phosphate (lysophosphatidic acid or LPA). The next three steps are localized to the endoplasmic reticulum membrane. The enzyme 1-acyl-sn-glycerol-3-phosphate acyltransferase converts LPA into phosphatidic acid (1,2-diacyl-sn-glycerol 3-phosphate) by esterifying an acyl-group to the sn-2 position of the glycerol backbone. Next, magnesium-dependent phosphatidate phosphatase catalyzes the conversion of phosphatidic acid into diacylglycerol. Last, the enzyme diacylglycerol O-acyltransferase synthesizes triacylglycerol from diacylglycerol and a fatty acyl-CoA.

## Reactions and transport
1. NADH + Dihydroxyacetone phosphate + Hydrogen Ion => NAD + Glycerol 3-phosphate; enzyme: Glycerol-3-phosphate dehydrogenase [NAD(+)], cytoplasmic (GPD1)
2. Eicosanoyl-CoA + Glycerol 3-phosphate => Coenzyme A + LPA(20:0/0:0); enzyme: Glycerol-3-phosphate acyltransferase 1, mitochondrial (GPAM)
3. LPA(20:0/0:0) + Eicosatetraenoyl-CoA => Coenzyme A + PA(20:0/20:4(8Z,11Z,14Z,17Z)); enzyme: 1-acyl-sn-glycerol-3-phosphate acyltransferase alpha (AGPAT1)
4. PA(20:0/20:4(8Z,11Z,14Z,17Z)) + Water => DG(20:0/20:4(8Z,11Z,14Z,17Z)/0:0) + Phosphate; enzyme: Phosphatidate phosphatase LPIN1 (LPIN1)
5. Docosanoyl-CoA + DG(20:0/20:4(8Z,11Z,14Z,17Z)/0:0) => Coenzyme A + TG(20:0/20:4(8Z,11Z,14Z,17Z)/22:0); enzyme: Diacylglycerol O-acyltransferase 1 (DGAT1)

## Linked pathways
Glycolysis via Dihydroxyacetone phosphate

## Proteins
Glycerol-3-phosphate acyltransferase 1, mitochondrial (GPAM, Q9HCL2); Glycerol-3-phosphate dehydrogenase [NAD(+)], cytoplasmic (GPD1, P21695); 1-acyl-sn-glycerol-3-phosphate acyltransferase alpha (AGPAT1, Q99943); Diacylglycerol O-acyltransferase 1 (DGAT1, O75907); Phosphatidate phosphatase LPIN1 (LPIN1, Q14693)

## Metabolites
Coenzyme A; DG(20:0/20:4(8Z,11Z,14Z,17Z)/0:0); Dihydroxyacetone phosphate; Docosanoyl-CoA; Eicosanoyl-CoA; Eicosatetraenoyl-CoA; Glycerol 3-phosphate; Hydrogen Ion; LPA(20:0/0:0); NAD; NADH; PA(20:0/20:4(8Z,11Z,14Z,17Z)); Phosphate; TG(20:0/20:4(8Z,11Z,14Z,17Z)/22:0); Water

## References
PMID 18238778, PMID 21873652, PMID 16214399, PMID 8944226, PMID 24549054, PMID 7772607, PMID 14702039, PMID 17974005